One subsystem of Model Exported from COBRA Toolbox (VorholtLab/PhyllosphereDynamics), a genome-scale metabolic model of an organism or community that the file does not name: 8 reactions and 8 genes.

1. N-acetylglutamate synthase, EC 2.3.1.1
   Acetyl-CoA + L-Glutamate => N-Acetyl-L-glutamate + CoA + H+  (cytosol)
   Genes: WP_062444921.1

2. Acetylornithine deacetylase, EC 3.5.1.14, 3.5.1.16
   N2-Acetyl-L-ornithine + H_2O => Acetate + Ornithine  (cytosol)
   Genes: WP_062444233.1 or WP_062444921.1 or WP_156356379.1

3. Ornithine carbamoyltransferase, EC 2.1.3.3
   Carbamoyl phosphate + Ornithine <=> L-Citrulline + H+ + Phosphate  (cytosol)
   Genes: WP_113327519.1

4. Ornithine carbamoyltransferase, EC 2.1.3.3
   Carbamoyl phosphate + L Ornithine <=> L-Citrulline + H+ + Phosphate  (cytosol)
   Genes: WP_113327519.1

5. Ornithine Decarboxylase, EC 4.1.1.17
   H+ + Ornithine => CO_2 + Putrescine  (cytosol)
   Genes: WP_062439396.1

6. N-acetyl-g-glutamyl-phosphate reductase, EC 1.2.1.38
   N-Acetyl-L-glutamate 5-semialdehyde + NADP+ + Phosphate <=> N-Acetyl-L-glutamyl 5-phosphate + H+ + NADPH  (cytosol)
   Genes: WP_062437802.1

7. Arginase, EC 3.5.3.1
   L-Arginine + H_2O => L Ornithine + Urea  (cytosol)
   Genes: WP_062445397.1

8. Glutamate-5-semialdehyde dehydrogenase, EC 1.2.1.41
   L-Glutamate 5-phosphate + H+ + NADPH => L-Glutamate 5-semialdehyde + NADP+ + Phosphate  (cytosol)
   Genes: WP_062444690.1

Subsystem: Urea cycle